Pathway: Biotin metabolism - Pseudomonas aeruginosa LESB58
KEGG pathway pag00780
Organism: Pseudomonas aeruginosa LESB58 (Prokaryotes > Bacteria > other Gammaproteobacteria > Pseudomonas)
Projected from a reference pathway through KEGG orthologs, so not all of it need apply to this organism.
Class: Metabolism > Metabolism of cofactors and vitamins

[Pimeloyl-ACP biosynthesis, BioC-BioH pathway, malonyl-ACP => pimeloyl-ACP (module M00572, complete in this genome)]
1. Malonyl-[acyl-carrier protein] => Malonyl-[acp] methyl ester. S-Adenosyl-L-methionine + Malonyl-[acyl-carrier protein] <=> S-Adenosyl-L-homocysteine + Malonyl-[acp] methyl ester (R09543, EC 2.1.1.197). Catalysed by malonyl-CoA O-methyltransferase: PLES_04991.
2. Malonyl-[acp] methyl ester => 3-Ketoglutaryl-[acp] methyl ester. Malonyl-[acp] methyl ester + Malonyl-[acyl-carrier protein] <=> 3-Ketoglutaryl-[acp] methyl ester + CO2 + Acyl-carrier protein (R10115, EC 2.3.1.179, 2.3.1.41). Catalysed by 3-oxoacyl-[acyl-carrier-protein] synthase I: PLES_00991, fabB (PLES_37181); 3-oxoacyl-[acyl-carrier-protein] synthase II: fabF1 (PLES_20981), fabF2 (PLES_38121).
3. 3-Ketoglutaryl-[acp] methyl ester => 3-Hydroxyglutaryl-[acp] methyl ester. 3-Ketoglutaryl-[acp] methyl ester + NADPH + H+ <=> 3-Hydroxyglutaryl-[acp] methyl ester + NADP+ (R10116, EC 1.1.1.100). Catalysed by 3-oxoacyl-[acyl-carrier protein] reductase: PLES_01831, PLES_08871, fabG (PLES_20961), PLES_39431, fabG (PLES_47681), PLES_59201.
4. 3-Hydroxyglutaryl-[acp] methyl ester => Enoylglutaryl-[acp] methyl ester. 3-Hydroxyglutaryl-[acp] methyl ester <=> Enoylglutaryl-[acp] methyl ester + H2O (R10117, EC 4.2.1.59). Catalysed by 3-hydroxyacyl-[acyl-carrier-protein] dehydratase: fabZ (PLES_13901).
5. Enoylglutaryl-[acp] methyl ester => Glutaryl-[acp] methyl ester. Enoylglutaryl-[acp] methyl ester + NADPH + H+ <=> Glutaryl-[acp] methyl ester + NADP+ (R10118, EC 1.3.1.10). Catalysed by enoyl-[acyl-carrier protein] reductase I: fabI (PLES_35211).
6. Glutaryl-[acp] methyl ester => 3-Ketopimeloyl-[acp] methyl ester. Glutaryl-[acp] methyl ester + Malonyl-[acyl-carrier protein] <=> 3-Ketopimeloyl-[acp] methyl ester + CO2 + Acyl-carrier protein (R10119, EC 2.3.1.179, 2.3.1.41). Catalysed by 3-oxoacyl-[acyl-carrier-protein] synthase I: PLES_00991, fabB; 3-oxoacyl-[acyl-carrier-protein] synthase II: fabF1, fabF2.
7. 3-Ketopimeloyl-[acp] methyl ester => 3-Hydroxypimeloyl-[acp] methyl ester. 3-Ketopimeloyl-[acp] methyl ester + NADPH + H+ <=> 3-Hydroxypimeloyl-[acp] methyl ester + NADP+ (R10120, EC 1.1.1.100). Catalysed by 3-oxoacyl-[acyl-carrier protein] reductase: PLES_01831, PLES_08871, fabG, PLES_39431, PLES_59201.
8. 3-Hydroxypimeloyl-[acp] methyl ester => Enoylpimeloyl-[acp] methyl ester. 3-Hydroxypimeloyl-[acp] methyl ester <=> Enoylpimeloyl-[acp] methyl ester + H2O (R10121, EC 4.2.1.59). Catalysed by 3-hydroxyacyl-[acyl-carrier-protein] dehydratase: fabZ.
9. Enoylpimeloyl-[acp] methyl ester => Pimeloyl-[acyl-carrier protein] methyl ester. Enoylpimeloyl-[acp] methyl ester + NADPH + H+ <=> Pimeloyl-[acyl-carrier protein] methyl ester + NADP+ (R10122, EC 1.3.1.10). Catalysed by enoyl-[acyl-carrier protein] reductase I: fabI.
10. Pimeloyl-[acyl-carrier protein] methyl ester => Pimeloyl-[acyl-carrier protein]. Pimeloyl-[acyl-carrier protein] methyl ester + H2O <=> Pimeloyl-[acyl-carrier protein] + Methanol (R09725, EC 3.1.1.85). Catalysed by pimeloyl-[acyl-carrier protein] methyl ester esterase: PLES_04981.

[Biotin biosynthesis, pimeloyl-ACP/CoA => biotin (module M00123, complete in this genome)]
1. Pimeloyl-[acyl-carrier protein] => 8-Amino-7-oxononanoate. Pimeloyl-[acyl-carrier protein] + L-Alanine <=> 8-Amino-7-oxononanoate + Acyl-carrier protein + CO2 (R10124, EC 2.3.1.47). Catalysed by 8-amino-7-oxononanoate synthase: bioF (PLES_04971).
2. New starting compound: Pimeloyl-CoA => 8-Amino-7-oxononanoate. Pimeloyl-CoA + L-Alanine <=> 8-Amino-7-oxononanoate + CoA + CO2 (R03210, EC 2.3.1.47). Catalysed by 8-amino-7-oxononanoate synthase: bioF.
3. 8-Amino-7-oxononanoate => 7,8-Diaminononanoate. S-Adenosyl-L-methionine + 8-Amino-7-oxononanoate <=> S-Adenosyl-4-methylthio-2-oxobutanoate + 7,8-Diaminononanoate (R03231, EC 2.6.1.62). Catalysed by adenosylmethionine---8-amino-7-oxononanoate aminotransferase: bioA (PLES_04181).
4. 7,8-Diaminononanoate => Dethiobiotin. ATP + 7,8-Diaminononanoate + CO2 <=> ADP + Orthophosphate + Dethiobiotin (R03182, EC 6.3.3.3). Catalysed by dethiobiotin synthetase: bioD (PLES_05001).
5. Dethiobiotin => Biotin. Dethiobiotin + Sulfur donor + 2 S-Adenosyl-L-methionine + 2 e- + 2 H+ <=> Biotin + 2 L-Methionine + 2 5'-Deoxyadenosine (R01078, EC 2.8.1.6). Catalysed by biotin synthase: bioB (PLES_04961).

[Further reactions]
- 8-Amino-7-(carboxyamino)nonanoate => Dethiobiotin. 8-Amino-7-(carboxyamino)nonanoate + ATP <=> Dethiobiotin + ADP + Orthophosphate (R12934, EC 6.3.3.3). Catalysed by dethiobiotin synthetase: bioD.
- Biotin => Biotinyl-5'-AMP. ATP + Biotin <=> Diphosphate + Biotinyl-5'-AMP (R01074, EC 6.3.4.15). Catalysed by BirA family transcriptional regulator, biotin operon repressor / biotin---[acetyl-CoA-carboxylase] ligase: birA (PLES_06481).
- Biotinyl-5'-AMP => Holo-[carboxylase]. Biotinyl-5'-AMP + Apo-[carboxylase] <=> AMP + Holo-[carboxylase] (R05145, EC 6.3.4.15). Catalysed by BirA family transcriptional regulator, biotin operon repressor / biotin---[acetyl-CoA-carboxylase] ligase: birA.

[Modules complete in this genome]
- Biotin biosynthesis, pimeloyl-ACP/CoA => biotin (M00123)
- Pimeloyl-ACP biosynthesis, BioC-BioH pathway, malonyl-ACP => pimeloyl-ACP (M00572)
